1491.662 (emmamglass/PATHGENN): Valine, leucine and isoleucine degradation
Organism: Clostridium botulinum
9 reactions and 5 genes.
The model file names no subsystems; reactions are grouped by the subsystem or pathway that their identifiers have in BiGG, VMH, KEGG or MetaCyc, so a group may be only a fragment of its pathway.
Gene identifiers with a prefix, such as rhj:HZY79_16025, appear to be sequence matches in KEGG and can belong to other species.

reaction | equation | compartment | EC | gene rule | PMID
3-Hydroxy-2-methylpropanoate:NAD+ oxidoreductase | (2R)-3-hydroxy-2-methylpropanoate + NAD <=> (2S)-2-methyl-3-oxopropanoate + NADH + H+ | cytosol | 1.1.1.31, 1.1.1.35 | rhj:HZY79_16025 | -
(S)-Methylmalonate semialdehyde:NAD+ oxidoreductase | 3-Oxo-2-methylpropanoate + H2O + NAD <=> Methylmalonate + NADH + 2 H+ | cytosol | 1.2.1.3 | cbf:CLI_1188 | -
Valine Transaminase | L-Valine + 2-Oxoglutarate <=> L-Glutamate + 3-Methyl-2-oxobutanoate | cytosol | 2.6.1.42, 2.6.1.6 | cby:CLM_1051 or cby:CLM_3122 | -
Isoleucine Transaminase | L-Isoleucine + 2-Oxoglutarate <=> L-Glutamate + 3MOP | cytosol | 2.6.1.42 | cby:CLM_1051 or cby:CLM_3122 | -
BRANCHED-CHAINAMINOTRANSFERLEU-RXN | L-Leucine + 2-Oxoglutarate <=> L-Glutamate + 4MOP | cytosol | 2.6.1.42, 2.6.1.6, 2.6.1.67 | cby:CLM_1051 or cby:CLM_3122 | -
3-methyl-2-oxobutanoate dehydrogenase, 4-Methyl-2-oxopentanoate transforming | TPP + 4MOP + H+ <=> CO2 + 3-Methyl-1-hydroxybutyl-TPP | cytosol | 1.2.4.4 | vbl:L21SP4_02476 | -
3-methyl-2-oxobutanoate dehydrogenase, 3-Methyl-2-oxopentanoate transforming | 3MOP + TPP + H+ <=> 2-Methyl-1-hydroxybutyl-TPP + CO2 | cytosol | 1.2.4.4 | vbl:L21SP4_02476 | -
3-methyl-2-oxobutanoate dehydrogenase | TPP + H+ + 3-Methyl-2-oxobutanoate <=> CO2 + 2-Methyl-1-hydroxypropyl-TPP | cytosol | 1.2.4.4 | vbl:L21SP4_02476 | -
3-methyl-2-oxobutanoate dehydrogenase, 2-Methyl-1-hydroxypropyl-ThPP transforming | 2-Methyl-1-hydroxypropyl-TPP + Lipoamide <=> TPP + S-(2-Methylpropionyl)-dihydrolipoamide | cytosol | 1.2.4.4 | vbl:L21SP4_02476 | -